iPau21_Payne2021 (morganskim2/GEMCM_2026): Quorum sensing
Organism: Pseudomonas aeruginosa UCBPP-PA14
8 reactions and 9 genes.

1. HHQ synthesis (rxn13841)
   H+ + Anthranilate + 3-oxodecanoyl-acp ⇌ H2O + CO2 + ACP + 2-heptyl-4-quinolone  (default)
   Genes: pqsA [PA14_51430] and pqsB [PA14_51420] and pqsC [PA14_51410] and pqsD [PA14_51390]
   Note: *ASB 03/25/14 - tentative subsystem assigment

2. N-(3-oxo-dodecanoyl)-L-homoserine lactone synthase (rxn13855), EC 2.3.1.184
   S-Adenosyl-L-methionine + 3-oxododecanoyl-acp ⇌ H+ + 5-Methylthioadenosine + ACP + N-(3-oxo-dodecanoyl)-L-homoserine lactone  (default)
   Genes: lasI [PA14_45940]

3. cis-2-Decenoic acid(DSF) synthase (rJB00284), EC 4.2.1.17
   H2O + (R)-3-Hydroxydecanoyl-[acyl-carrier protein] ⇌ cis-2-Decenoic acid + ACP  (default)
   Genes: PA14_54640
   Note: *JAB 01/18/15 - cis-2-decenoic acid is DSF (diffusible signal factor)

4. cis-2-Decenoic acid(DSF) synthase (rJB00283), EC 4.2.1.17
   H2O + (S)-Hydroxydecanoyl-CoA ⇌ cis-2-Decenoic acid + CoA  (default)
   Genes: PA14_54640
   Note: *JAB 01/18/15 - cis-2-decenoic acid is DSF (diffusible signal factor)

5. 3-oxo-C12-homoserine lactone acylase (rxn13797), EC 3.5.1.97
   H2O + N-(3-oxo-dodecanoyl)-L-homoserine lactone ⇌ H+ + 3-Oxododecanoate + homoserine lactone  (default)
   Genes: pvdQ [PA14_33820]

6. C4-homoserine lactone acylase (rxn13813), EC 3.5.1.97
   H2O + N-Butyryl-L-homoserine lactone ⇌ H+ + Butyrate + homoserine lactone  (default)
   Genes: pvdQ [PA14_33820]

7. probable FAD-dependent monooxygenase (rxn13925)
   O2 + FADH2 + 2-heptyl-4-quinolone ⇌ H2O + FAD + 2-heptyl-3-hydroxy-4-quinolone  (default)
   Genes: pqsH [PA14_30630]

8. N-butyryl-L-homoserine lactone synthase (rxn13860), EC 2.3.1.184
   S-Adenosyl-L-methionine + Butyryl-ACP → H+ + 5-Methylthioadenosine + N-Butyryl-L-homoserine lactone + ACP  (default)
   Genes: rhlI [PA14_19130]

Genes: pqsH, pqsA, pqsB, pqsC, pqsD, lasI, pvdQ, rhlI, PA14_54640